Riboflavin metabolism - Actinomyces sp. zg-332
KEGG pathway actm00740
Organism: Actinomyces sp. zg-332 (Prokaryotes > Bacteria > Actinomycetota > Actinomyces)
Projected from a reference pathway through KEGG orthologs, so not all of it need apply to this organism.
Class: Metabolism > Metabolism of cofactors and vitamins

[Reactions]
* Riboflavin => FMN. ATP + Riboflavin <=> ADP + FMN (R00549, EC 2.7.1.26). Catalysed by riboflavin kinase / FMN adenylyltransferase: ribF (HCQ94_04970).
* FMN => FAD. ATP + FMN <=> Diphosphate + FAD (R00161, EC 2.7.7.2). Catalysed by riboflavin kinase / FMN adenylyltransferase: ribF.
* Dimethylallyl diphosphate => Dimethylallyl phosphate. Dimethylallyl diphosphate + H2O <=> Dimethylallyl phosphate + Orthophosphate (R12896, EC 3.6.1.-). Catalysed by ADP-ribose diphosphatase: HCQ94_02885.
